One subsystem of EMBL GEMs Nitrosospira multiformis Nl1, a genome-scale metabolic model of Nitrosospira multiformis Nl1: 3 reactions and 3 genes.
The model file names no subsystems; reactions are grouped by the subsystem or pathway that their identifiers have in BiGG, VMH, KEGG or MetaCyc, so a group may be only a fragment of its pathway.

1. MDH4, EC 1.1.99.16
   L-Malate + Menaquinone 6 -> Oxaloacetate + Menaquinol 6  (cytosol)

2. Pyruvate dehydrogenase (dihydrolipoamide dehydrogenase) reversible, EC 1.8.1.4
   Nicotinamide adenine dinucleotide + Dihydrolipoamide -> H+ + Nicotinamide adenine dinucleotide - reduced + Lipoamide  (cytosol)
   Genes: WP_074630773.1 or WP_074633669.1

3. Oxoglutarate dehydrogenase (lipoamide), EC 1.2.4.2
   2-Oxoglutarate + H+ + Lipoamide <-> CO2 + S Succinyldihydrolipoamide  (cytosol)
   Genes: WP_074634327.1

Genes: WP_074634327.1, WP_074630773.1, WP_074633669.1

Subsystem: TCA cycle